Alanine, aspartate and glutamate metabolism in Limosilactobacillus fermentum
Subsystem of Lactobacillus fermentum strain BFE 6620 (Tjmoutinho/Lactobacillus), a genome-scale metabolic model of Limosilactobacillus fermentum. It holds 12 reactions and 15 genes.
The model file names no subsystems; reactions are grouped by the subsystem or pathway that their identifiers have in BiGG, VMH, KEGG or MetaCyc, so a group may be only a fragment of its pathway.

1. Succinate-semialdehyde:NADP+ oxidoreductase, EC 1.2.1.16, 1.2.1.79
   H2O + NADP + 4-Oxobutanoate → NADPH + Succinate + 2 H+  (cytosol)
   Genes: 1613_._137_._peg_._1479

2. N-Acetyl-L-aspartate amidohydrolase, EC 3.5.1.15
   H2O + N-Acetyl-L-aspartate ⇌ Acetate + L-Aspartate  (cytosol)
   Genes: 1613_._137_._peg_._884

3. L-aspartate:L-glutamine amido-ligase (AMP-forming), EC 6.3.5.4
   H2O + ATP + L-Aspartate + L-Glutamine → PPi + AMP + L-Glutamate + 2 H+ + L-Asparagine  (cytosol)
   Genes: 1613_._137_._peg_._1133

4. L-Glutamate:ammonia ligase (ADP-forming), EC 6.3.1.2
   ATP + NH3 + L-Glutamate → ADP + Phosphate + L-Glutamine + H+  (cytosol)
   Genes: 1613_._137_._peg_._1009

5. L-Glutamate:NADP+ oxidoreductase (transaminating), EC 1.4.1.13
   NADP + 2 L-Glutamate ⇌ NADPH + 2-Oxoglutarate + L-Glutamine + H+  (cytosol)
   Genes: 1613_._137_._peg_._857 and 1613_._137_._peg_._858

6. L-Aspartate:2-oxoglutarate aminotransferase, EC 2.6.1.1
   2-Oxoglutarate + L-Aspartate ⇌ L-Glutamate + Oxaloacetate  (cytosol)
   Genes: 1613_._137_._peg_._1041 or 1613_._137_._peg_._145 or 1613_._137_._peg_._449 or 1613_._137_._peg_._957

7. L-glutamate 1-carboxy-lyase (4-aminobutanoate-forming), EC 4.1.1.15
   L-Glutamate + H+ → CO2 + GABA  (cytosol)
   Genes: 1613_._137_._peg_._905

8. L-Aspartate:ammonia ligase (AMP-forming), EC 6.3.1.1, 6.3.5.4
   ATP + NH3 + L-Aspartate → PPi + AMP + 2 H+ + L-Asparagine  (cytosol)
   Genes: 1613_._137_._peg_._369

9. L-Citrulline:L-aspartate ligase (AMP-forming), EC 6.3.4.5
   ATP + L-Aspartate + Citrulline ⇌ PPi + AMP + 2 H+ + L-Argininosuccinate  (cytosol)
   Genes: 1613_._137_._peg_._392

10. 2-(Nomega-L-arginino)succinate arginine-lyase (fumarate-forming), EC 4.3.2.1
   L-Argininosuccinate ⇌ L-Arginine + Fumarate  (cytosol)
   Genes: 1613_._137_._peg_._391

11. Succinate-semialdehyde:NAD+ oxidoreductase, EC 1.2.1.16, 1.2.1.24
   H2O + NAD + 4-Oxobutanoate → NADH + Succinate + 2 H+  (cytosol)
   Genes: 1613_._137_._peg_._1479

12. Carbon-dioxide:ammonia ligase (ADP-forming,carbamate-phosphorylating), EC 6.3.4.16, 6.3.4.16-
   H2O + 2 ATP + CO2 + NH3 ⇌ 2 ADP + Phosphate + 3 H+ + Carbamoylphosphate  (cytosol)
   Genes: 1613_._137_._peg_._738